One subsystem of output_orthofinder_from_IAI1 (PaulineGHG/aucomana), a genome-scale metabolic model of an organism or community that the file does not name: 6 reactions and 4 genes.

1. pyridoxal-pyridoxamine kinase/hydroxymethylpyrimidine kinase
   ATP + pyridoxine → H+ + ADP + pyridoxine 5'-phosphate  (cytosol)
   Genes: (EC042_2627) or (EC042_1805)

2. pyridoxine 5'-phosphate oxidase
   dioxygen + pyridoxine 5'-phosphate → hydrogen peroxide + pyridoxal 5'-phosphate  (cytosol)
   Genes: EC042_1807

3. thiamin pyrimidine pyrophosphate hydrolase
   pyridoxal 5'-phosphate + H2O → pyridoxal + phosphate  (cytosol)
   Genes: EC042_0484

4. pyridoxal-pyridoxamine kinase/hydroxymethylpyrimidine kinase
   pyridoxal + ATP → pyridoxal 5'-phosphate + H+ + ADP  (cytosol)
   Genes: (EC042_2627) or (EC042_1805)

5. pyridoxal-pyridoxamine kinase/hydroxymethylpyrimidine kinase
   ATP + pyridoxamine → H+ + ADP + pyridoxamine 5'-phosphate  (cytosol)
   Genes: (EC042_2627) or (EC042_1805)

6. pyridoxine 5'-phosphate oxidase
   dioxygen + H2O + pyridoxamine 5'-phosphate → ammonium + hydrogen peroxide + pyridoxal 5'-phosphate  (cytosol)
   Genes: EC042_1807

Genes: EC042_0484, EC042_1807, EC042_2627, EC042_1805

Subsystem: pyridoxal 5'-phosphate salvage II (plants)